Alternate Carbon Metabolism in Pseudomonas aeruginosa PAO1
Subsystem of pair10_40-400GAP (csiro/PLUM), a genome-scale metabolic model of Pseudomonas aeruginosa PAO1. It holds 21 reactions and 27 genes.
The model file names no subsystems; reactions are grouped by the subsystem or pathway that their identifiers have in BiGG, VMH, KEGG or MetaCyc, so a group may be only a fragment of its pathway.

1. arabinose-5-phosphate isomerase, EC 5.3.1.13
   D-Ribulose 5-phosphate <-> D-Arabinose 5-phosphate  (cytosol)
   Genes: PA4457

2. N-acetylglucosamine-6-phosphate deacetylase, EC 3.5.1.25
   N-Acetyl-D-glucosamine 6-phosphate + H2O -> Acetate + D-Glucosamine 6-phosphate  (cytosol)
   Genes: PA3758

3. alcohol dehydrogenase (glycerol), EC 1.1.1.21, 1.1.1.72
   D-Glyceraldehyde + H+ + NADH <-> Glycerol + NAD+  (cytosol)
   Genes: adhC

4. glycerol kinase, EC 2.7.1.30
   ATP + Glycerol -> ADP + sn-Glycerol 3-phosphate + H+  (cytosol)
   Genes: glpK or PA3579 or PA1487

5. glycerol-3-phosphate dehydrogenase (NADP), EC 1.1.1.94
   sn-Glycerol 3-phosphate + NADP+ <-> Dihydroxyacetone phosphate + H+ + NADPH  (cytosol)
   Genes: gpsA

6. L-fuculose 1-phosphate aldolase, EC 4.1.2.17
   L-Fuculose 1-phosphate <-> Dihydroxyacetone phosphate + L-Lactaldehyde  (cytosol)
   Genes: PA1683

7. aldehyde dehydrogenase (acetaldehyde, NAD), EC 1.2.1.3, 1.2.1.5
   Acetaldehyde + H2O + NAD+ -> Acetate + 2 H+ + NADH  (cytosol)
   Genes: exaC or PA4022 or PA0219 or PA5312

8. fatty acid oxidation (Butanoyl-CoA )
   Butanoyl-CoA + FAD + H2O + NAD+ -> Acetoacetyl-CoA + FADH2 + H+ + NADH  (cytosol)

9. gluconokinase, EC 2.7.1.12
   ATP + D-Gluconate -> 6-Phospho-D-gluconate + ADP + H+  (cytosol)
   Genes: PA2321 or PA2321

10. mannitol-1-phosphate 5-dehydrogenase, EC 1.1.1.17
   D-Mannitol 1-phosphate + NAD+ <-> D-Fructose 6-phosphate + H+ + NADH  (cytosol)
   Genes: mtlD

11. mannose-6-phosphate isomerase, EC 5.3.1.8
   D-Mannose 6-phosphate <-> D-Fructose 6-phosphate  (cytosol)
   Genes: wbpW or algA

12. methylmalonyl-CoA epimerase, EC 5.1.99.1
   (R)-Methylmalonyl-CoA <-> (S)-Methylmalonyl-CoA  (cytosol)

13. methylmalonyl-CoA mutase
   (R)-Methylmalonyl-CoA -> Succinyl-CoA  (cytosol)

14. Phosphofructokinase, EC 2.7.1.11, 2.7.1.144, 2.7.1.56
   ATP + D-Tagatose 6-phosphate -> ADP + H+ + D-Tagatose 1,6-biphosphate  (cytosol)
   Genes: fruK

15. phosphoglycolate phosphatase, EC 3.1.3.18
   2-Phosphoglycolate + H2O -> Glycolate + Phosphate  (cytosol)
   Genes: PA3172 or PA3941 or PA0608

16. phosphomannomutase, EC 5.4.2.8
   D-Mannose 1-phosphate <-> D-Mannose 6-phosphate  (cytosol)
   Genes: algC

17. ribokinase, EC 2.7.1.15
   ATP + D-Ribose -> ADP + H+ + alpha-D-Ribose 5-phosphate  (cytosol)
   Genes: rbsK

18. alpha,alpha-trehalase, EC 3.2.1.28
   H2O + Trehalose -> 2 D-Glucose  (cytosol)
   Genes: treA

19. UDPglucose--hexose-1-phosphate uridylyltransferase, EC 2.7.7.12
   alpha-D-Galactose 1-phosphate + UDPglucose <-> D-Glucose 1-phosphate + UDPgalactose  (cytosol)
   Genes: galU

20. phosphoglucomutase, EC 5.4.2.2, 5.4.2.5, 5.4.2.8
   D-Glucose 1-phosphate <-> D-Glucose 6-phosphate  (cytosol)
   Genes: algC or pgm

21. xylulokinase, EC 2.7.1.17
   ATP + D-Xylulose -> ADP + H+ + D-Xylulose 5-phosphate  (cytosol)
   Genes: PA3024 or mtlY

Genes: PA4457, PA3758, adhC, exaC, PA4022, PA0219, PA5312, PA1683, gpsA, glpK, PA3579, PA1487, PA2321, mtlD, wbpW, algA, fruK, PA3172, PA3941, PA0608, algC, pgm, rbsK, treA, galU, PA3024, mtlY